# Metabolic pathways - Actinobacillus pleuropneumoniae AP76 (serotype 7) (part 7 of 7)
KEGG pathway apa01100
Organism: Actinobacillus pleuropneumoniae AP76 (serotype 7) (Prokaryotes > Bacteria > other Gammaproteobacteria > Actinobacillus)
Genes are placed on KEGG's reference pathway by orthology. The organism may not use every step.

[Further reactions]
N-Acetyl-D-glucosamine 6-phosphate <=> N-Acetylmuramic acid 6-phosphate. (R)-Lactate + N-Acetyl-D-glucosamine 6-phosphate <=> N-Acetylmuramic acid 6-phosphate + H2O (R08555, EC 4.2.1.126). Catalysed by N-acetylmuramic acid 6-phosphate etherase: APP7_1597.
Ethylene glycol <=> Glycolaldehyde. Ethylene glycol + NAD+ <=> Glycolaldehyde + NADH + H+ (R01781, EC 1.1.1.77). Catalysed by lactaldehyde reductase: APP7_1750.
Globotriaosylceramide <=> Globoside. H2O + Globoside <=> N-Acetyl-D-galactosamine + Globotriaosylceramide (R05963, EC 3.2.1.52). Catalysed by hexosaminidase: APP7_1152.
GM3 <=> GM2. GM2 + H2O <=> GM3 + N-Acetyl-D-galactosamine (R06004, EC 3.2.1.52). Catalysed by hexosaminidase: APP7_1152.
CDP-diacylglycerol <=> Phosphatidylglycerophosphate. CDP-diacylglycerol + sn-Glycerol 3-phosphate <=> CMP + Phosphatidylglycerophosphate (R01801, EC 2.7.8.5). Catalysed by CDP-diacylglycerol---glycerol-3-phosphate 3-phosphatidyltransferase: pgsA (APP7_0277).
Phosphatidylglycerophosphate <=> Phosphatidylglycerol. Phosphatidylglycerophosphate + H2O <=> Phosphatidylglycerol + Orthophosphate (R02029, EC 3.1.3.27). Catalysed by phosphatidylglycerophosphatase A: pgpA (APP7_0206); phosphatidylglycerophosphatase B: pgpB (APP7_0441).
D-Glucose 6-phosphate <=> D-Fructose 6-phosphate (R00771, EC 5.3.1.9). Catalysed by glucose-6-phosphate isomerase: pgi.
Lactosylceramide <=> Glucosylceramide. Lactosylceramide + H2O <=> Glucosylceramide + D-Galactose (R03355, EC 3.2.1.23). Catalysed by beta-galactosidase: lacZ.
Lactosylceramide sulfate <=> Gangliotriaosylceramide-II3 sulfate. Gangliotriaosylceramide-II3 sulfate + H2O <=> Lactosylceramide sulfate + N-Acetyl-D-galactosamine (R12963, EC 3.2.1.52). Catalysed by hexosaminidase: APP7_1152.
Cys-Gly <=> Glycine + L-Cysteine. Cys-Gly + H2O <=> L-Cysteine + Glycine (R00899, EC 3.4.11.1, 3.4.11.2, 3.4.11.23, 3.4.13.-). Catalysed by leucyl aminopeptidase: pepA (APP7_1157); aminopeptidase N: pepN (APP7_1392); dipeptidase D: pepD (APP7_0256); PepB aminopeptidase: pepB (APP7_0412).
Glutathione <=> R-S-Glutathione. RX + Glutathione <=> Halide + R-S-Glutathione (R03522, EC 2.5.1.18). Catalysed by glutathione S-transferase: gst (APP7_1584), gst (APP7_1677).
R-S-Cysteinylglycine <=> S-Substituted L-cysteine. R-S-Cysteinylglycine + H2O <=> S-Substituted L-cysteine + Glycine (R04951, EC 3.4.11.1, 3.4.11.2, 3.4.11.23, 3.4.13.-). Catalysed by leucyl aminopeptidase: pepA; aminopeptidase N: pepN; dipeptidase D: pepD; PepB aminopeptidase: pepB.
Glutathione disulfide <=> Glutathione. 2 Glutathione + NADP+ <=> Glutathione disulfide + NADPH + H+ (R00115, EC 1.8.1.7). Catalysed by glutathione reductase (NADPH): gor (APP7_1293).
Glutathione disulfide <=> Glutathione. 2 Glutathione + ROOH <=> Glutathione disulfide + H2O + ROH (R12578, EC 1.11.1.27). Catalysed by glutathione-dependent peroxiredoxin: APP7_1490.
L-Fucose <=> L-Fuculose (R03163, EC 5.3.1.25, 5.3.1.3). Catalysed by L-fucose/D-arabinose isomerase: fucI (APP7_1745).
L-Fuculose <=> L-Fuculose 1-phosphate. ATP + L-Fuculose <=> ADP + L-Fuculose 1-phosphate (R03241, EC 2.7.1.51). Catalysed by L-fuculokinase: fucK (APP7_1746).
L-Fuculose 1-phosphate <=> Glycerone phosphate. L-Fuculose 1-phosphate <=> Glycerone phosphate + (S)-Lactaldehyde (R02262, EC 4.1.2.17). Catalysed by L-fuculose-phosphate aldolase: fucA.
4-Hydroxy-2-oxoglutarate <=> Glyoxylate. 4-Hydroxy-2-oxoglutarate <=> Pyruvate + Glyoxylate (R00470, EC 4.1.3.42). Catalysed by 2-dehydro-3-deoxyphosphogluconate aldolase / (4S)-4-hydroxy-2-oxoglutarate aldolase: eda.
L-Asparagine <=> L-Aspartate. ATP + L-Aspartate + Ammonia <=> AMP + Diphosphate + L-Asparagine (R00483, EC 6.3.1.1). Catalysed by aspartate--ammonia ligase: asnA (APP7_1924).
L-Asparagine <=> L-Aspartate. L-Asparagine + H2O <=> L-Aspartate + Ammonia (R00485, EC 3.5.1.1). Catalysed by L-asparaginase: ansB (APP7_0137), ansB (APP7_0700).
ITP <=> IMP. ITP + H2O <=> IMP + Diphosphate (R00720, EC 3.6.1.66). Catalysed by XTP/dITP diphosphohydrolase: APP7_0541; nucleoside triphosphate diphosphatase: mazG.
ITP <=> IDP. ATP + IDP <=> ADP + ITP (R00722, EC 2.7.4.6). Catalysed by nucleoside-diphosphate kinase: ndk.
Ethanol <=> Acetaldehyde. Ethanol + NAD+ <=> Acetaldehyde + NADH + H+ (R00754, EC 1.1.1.1). Catalysed by S-(hydroxymethyl)glutathione dehydrogenase / alcohol dehydrogenase: adhC; acetaldehyde dehydrogenase / alcohol dehydrogenase: adhE; alcohol dehydrogenase, propanol-preferring: adhI.
D-Ribose <=> D-Ribose 5-phosphate. ATP + D-Ribose <=> ADP + D-Ribose 5-phosphate (R01051, EC 2.7.1.15). Catalysed by ribokinase: rbsK (APP7_1733).
ADP-ribose <=> D-Ribose 5-phosphate. ADP-ribose + H2O <=> AMP + D-Ribose 5-phosphate (R01054, EC 3.6.1.13, 3.6.1.-). Catalysed by ADP-ribose diphosphatase: APP7_2031; ADP compounds hydrolase: APP7_1364.
Butanal <=> Butanoyl-CoA. Butanal + CoA + NAD+ <=> Butanoyl-CoA + NADH + H+ (R01172, EC 1.2.1.10). Catalysed by acetaldehyde dehydrogenase / alcohol dehydrogenase: adhE.
O-Acetyl-L-homoserine <=> L-Homocysteine. O-Acetyl-L-homoserine + Hydrogen sulfide <=> L-Homocysteine + Acetate (R01287, EC 2.5.1.49). Catalysed by O-acetylhomoserine (thiol)-lyase: APP7_0743.
Acyl-[acyl-carrier protein] <=> trans-2,3-Dehydroacyl-[acyl-carrier protein]. Acyl-[acyl-carrier protein] + NADP+ <=> trans-2,3-Dehydroacyl-[acyl-carrier protein] + NADPH + H+ (R01404, EC 1.3.1.10). Catalysed by enoyl-[acyl-carrier protein] reductase I: fabI.
D-Xylose <=> D-Xylulose (R01432, EC 5.3.1.5). Catalysed by xylose isomerase: xylA.
Deoxycytidine <=> dCMP. dCMP + H2O <=> Deoxycytidine + Orthophosphate (R01664, EC 3.1.3.5, 3.1.3.-). Catalysed by 5'/3'-nucleotidase: surE; pyrimidine 5'-nucleotidase: APP7_0134; 5'-nucleotidase / UDP-sugar diphosphatase: ushA.
Pyridoxal <=> Pyridoxamine. Pyridoxamine + H2O + Oxygen <=> Pyridoxal + Ammonia + Hydrogen peroxide (R01710, EC 1.4.3.5). Catalysed by pyridoxamine 5'-phosphate oxidase: pdxH.
Pyridoxal <=> Pyridoxine. Pyridoxine + Oxygen <=> Pyridoxal + Hydrogen peroxide (R01711, EC 1.4.3.5). Catalysed by pyridoxamine 5'-phosphate oxidase: pdxH.
(R)-S-Lactoylglutathione <=> (R)-Lactate. (R)-S-Lactoylglutathione + H2O <=> Glutathione + (R)-Lactate (R01736, EC 3.1.2.6). Catalysed by hydroxyacylglutathione hydrolase: APP7_0125, gloB (APP7_0439).
O-Acetyl-L-homoserine <=> L-Homoserine. Acetyl-CoA + L-Homoserine <=> CoA + O-Acetyl-L-homoserine (R01776, EC 2.3.1.31). Catalysed by homoserine O-acetyltransferase/O-succinyltransferase: metX.
O-Acetyl-L-homoserine <=> L-Homocysteine. O-Acetyl-L-homoserine + Thiosulfate + Thioredoxin + H+ <=> L-Homocysteine + Sulfite + Thioredoxin disulfide + Acetate (R02026). Catalysed by cystathionine gamma-synthase: metB; O-acetylhomoserine (thiol)-lyase: APP7_0743.
Imidazole-4-acetaldehyde <=> Imidazole-4-acetate. Imidazole-4-acetaldehyde + NAD+ + H2O <=> Imidazole-4-acetate + NADH + H+ (R04065, EC 1.2.1.3). Catalysed by aldehyde dehydrogenase (NAD+): aldA.
Mannitol <=> D-Mannitol 1-phosphate. D-Mannitol 1-phosphate + H2O <=> Mannitol + Orthophosphate (R02167, EC 3.1.3.22). Catalysed by mannitol-1-/sugar-/sorbitol-6-/2-deoxyglucose-6-phosphatase: APP7_1264.
D-Mannitol 1-phosphate <=> D-Fructose 6-phosphate. D-Mannitol 1-phosphate + NAD+ <=> D-Fructose 6-phosphate + NADH + H+ (R00758, EC 1.1.1.17). Catalysed by mannitol-1-phosphate 5-dehydrogenase: mtlD (APP7_1691).
Propane-1,2-diol <=> (S)-Lactaldehyde. Propane-1,2-diol + NAD+ <=> (S)-Lactaldehyde + NADH + H+ (R02257, EC 1.1.1.77). Catalysed by lactaldehyde reductase: APP7_1750.
Nicotinamide-beta-riboside <=> Nicotinamide. Nicotinamide-beta-riboside + Orthophosphate <=> Nicotinamide + alpha-D-Ribose 1-phosphate (R02294, EC 2.4.2.1). Catalysed by purine-nucleoside phosphorylase: deoD.
Nicotinamide-beta-riboside <=> Nicotinamide D-ribonucleotide. Nicotinamide D-ribonucleotide + H2O <=> Nicotinamide-beta-riboside + Orthophosphate (R02323, EC 3.1.3.5). Catalysed by 5'/3'-nucleotidase: surE; 5'-nucleotidase / UDP-sugar diphosphatase: ushA.
Nicotinamide D-ribonucleotide <=> NAD+. NAD+ + H2O <=> AMP + Nicotinamide D-ribonucleotide (R00103, EC 3.6.1.22, 3.6.1.9). Catalysed by NAD+ diphosphatase: nudC; nucleoside triphosphate diphosphatase: mazG.
Nicotinamide D-ribonucleotide <=> NAD+. ATP + Nicotinamide D-ribonucleotide <=> Diphosphate + NAD+ (R00137, EC 2.7.7.1). Catalysed by HTH-type transcriptional regulator, transcriptional repressor of NAD biosynthesis genes: nadR.
Nicotinamide-beta-riboside <=> Nicotinamide D-ribonucleotide. ATP + Nicotinamide-beta-riboside <=> ADP + Nicotinamide D-ribonucleotide (R02324, EC 2.7.1.22). Catalysed by HTH-type transcriptional regulator, transcriptional repressor of NAD biosynthesis genes: nadR.
Deoxycytidine <=> Deoxyuridine. Deoxycytidine + H2O <=> Deoxyuridine + Ammonia (R02485, EC 3.5.4.5). Catalysed by cytidine deaminase: cdd.
Deoxyuridine <=> dUMP. ATP + Deoxyuridine <=> ADP + dUMP (R02099, EC 2.7.1.21). Catalysed by thymidine kinase: tdk.
Deoxyuridine <=> dUMP. dUMP + H2O <=> Deoxyuridine + Orthophosphate (R02102, EC 3.1.3.5, 3.1.3.-). Catalysed by 5'/3'-nucleotidase: surE; pyrimidine 5'-nucleotidase: APP7_0134; 5'-nucleotidase / UDP-sugar diphosphatase: ushA.
Deoxyuridine <=> Uracil. Deoxyuridine + Orthophosphate <=> Uracil + 2-Deoxy-D-ribose 1-phosphate (R02484, EC 2.4.2.3, 2.4.2.1). Catalysed by uridine phosphorylase: udp; purine-nucleoside phosphorylase: deoD.
(R)-S-Lactoylglutathione <=> Methylglyoxal. (R)-S-Lactoylglutathione <=> Glutathione + Methylglyoxal (R02530, EC 4.4.1.5). Catalysed by lactoylglutathione lyase: gloA (APP7_0183).
Mannitol <=> D-Mannitol 1-phosphate. Protein N(pi)-phospho-L-histidine + Mannitol <=> Protein histidine + D-Mannitol 1-phosphate (R02704, EC 2.7.1.197). Catalysed by mannitol PTS system EIICBA or EIICB component: mtlA (APP7_1692).
beta-D-Fructose 6-phosphate <=> alpha-D-Glucose 6-phosphate. alpha-D-Glucose 6-phosphate <=> beta-D-Fructose 6-phosphate (R02740, EC 5.3.1.9). Catalysed by glucose-6-phosphate isomerase: pgi.
2-Deoxy-D-ribose 5-phosphate <=> D-Glyceraldehyde 3-phosphate. 2-Deoxy-D-ribose 5-phosphate <=> D-Glyceraldehyde 3-phosphate + Acetaldehyde (R01066, EC 4.1.2.4). Catalysed by deoxyribose-phosphate aldolase: deoC (APP7_1072).
2-Deoxy-D-ribose 5-phosphate <=> Deoxyribose. 2-Deoxy-D-ribose 5-phosphate + ADP <=> Deoxyribose + ATP (R02750, EC 2.7.1.15). Catalysed by ribokinase: rbsK.
3-Oxoacyl-[acyl-carrier protein] <=> (3R)-3-Hydroxyacyl-[acyl-carrier protein]. (3R)-3-Hydroxyacyl-[acyl-carrier protein] + NADP+ <=> 3-Oxoacyl-[acyl-carrier protein] + NADPH + H+ (R02767, EC 1.1.1.100). Catalysed by 3-oxoacyl-[acyl-carrier protein] reductase: fabG.
(3R)-3-Hydroxyacyl-[acyl-carrier protein] <=> trans-2,3-Dehydroacyl-[acyl-carrier protein]. (3R)-3-Hydroxyacyl-[acyl-carrier protein] <=> trans-2,3-Dehydroacyl-[acyl-carrier protein] + H2O (R10208, EC 4.2.1.59). Catalysed by 3-hydroxyacyl-[acyl-carrier protein] dehydratase / trans-2-decenoyl-[acyl-carrier protein] isomerase: fabA; 3-hydroxyacyl-[acyl-carrier-protein] dehydratase: fabZ.
UDP-N-acetylmuramoyl-L-alanine <=> UDP-N-acetylmuramoyl-L-alanyl-D-glutamate. ATP + UDP-N-acetylmuramoyl-L-alanine + D-Glutamate <=> ADP + Orthophosphate + UDP-N-acetylmuramoyl-L-alanyl-D-glutamate (R02783, EC 6.3.2.9). Catalysed by UDP-N-acetylmuramoylalanine--D-glutamate ligase: murD (APP7_0016).
UDP-N-acetylmuramoyl-L-alanyl-gamma-D-glutamyl-L-lysine <=> UDPMurNAc(oyl-L-Ala-D-gamma-Glu-L-Lys-D-Ala-D-Ala). ATP + UDP-N-acetylmuramoyl-L-alanyl-gamma-D-glutamyl-L-lysine + D-Alanyl-D-alanine <=> ADP + Orthophosphate + UDPMurNAc(oyl-L-Ala-D-gamma-Glu-L-Lys-D-Ala-D-Ala) (R04573, EC 6.3.2.10). Catalysed by UDP-N-acetylmuramoyl-tripeptide--D-alanyl-D-alanine ligase: murF.
UDPMurNAc(oyl-L-Ala-D-gamma-Glu-L-Lys-D-Ala-D-Ala) <=> MurAc(oyl-L-Ala-D-gamma-Glu-L-Lys-D-Ala-D-Ala)-diphospho-undecaprenol. UDPMurNAc(oyl-L-Ala-D-gamma-Glu-L-Lys-D-Ala-D-Ala) + di-trans,poly-cis-Undecaprenyl phosphate <=> UMP + MurAc(oyl-L-Ala-D-gamma-Glu-L-Lys-D-Ala-D-Ala)-diphospho-undecaprenol (R05629, EC 2.7.8.13). Catalysed by phospho-N-acetylmuramoyl-pentapeptide-transferase: mraY.
MurAc(oyl-L-Ala-D-gamma-Glu-L-Lys-D-Ala-D-Ala)-diphospho-undecaprenol <=> Undecaprenyl-diphospho-N-acetylmuramoyl-(N-acetylglucosamine)-L-alanyl-gamma-D-glutamyl-L-lysyl-D-alanyl-D-alanine. MurAc(oyl-L-Ala-D-gamma-Glu-L-Lys-D-Ala-D-Ala)-diphospho-undecaprenol + UDP-N-acetyl-alpha-D-glucosamine <=> Undecaprenyl-diphospho-N-acetylmuramoyl-(N-acetylglucosamine)-L-alanyl-gamma-D-glutamyl-L-lysyl-D-alanyl-D-alanine + UDP (R05662, EC 2.4.1.227). Catalysed by UDP-N-acetylglucosamine--N-acetylmuramyl-(pentapeptide) pyrophosphoryl-undecaprenol N-acetylglucosamine transferase: murG.
XTP <=> Xanthosine 5'-phosphate. XTP + H2O <=> Xanthosine 5'-phosphate + Diphosphate (R02720, EC 3.6.1.66). Catalysed by XTP/dITP diphosphohydrolase: APP7_0541.
Pantetheine <=> Pantetheine 4'-phosphate. ATP + Pantetheine <=> ADP + Pantetheine 4'-phosphate (R02971, EC 2.7.1.33). Catalysed by type I pantothenate kinase: coaA.
UDP-N-acetylmuramoyl-L-alanine <=> UDP-N-acetylmuramate. ATP + UDP-N-acetylmuramate + L-Alanine <=> ADP + Orthophosphate + UDP-N-acetylmuramoyl-L-alanine (R03193, EC 6.3.2.8). Catalysed by UDP-N-acetylmuramate--alanine ligase: murC (APP7_0019).
O-Acetyl-L-homoserine <=> L-Cystathionine. O-Acetyl-L-homoserine + L-Cysteine <=> L-Cystathionine + Acetate (R03217, EC 2.5.1.48). Catalysed by cystathionine gamma-synthase: metB.
4-Trimethylammoniobutanal <=> 4-Trimethylammoniobutanoate. 4-Trimethylammoniobutanal + NAD+ + H2O <=> 4-Trimethylammoniobutanoate + NADH + H+ (R03283, EC 1.2.1.3). Catalysed by aldehyde dehydrogenase (NAD+): aldA.
3-Hydroxyphenylacetate <=> 3,4-Dihydroxyphenylacetate. 3-Hydroxyphenylacetate + Oxygen + NADH + H+ <=> 3,4-Dihydroxyphenylacetate + NAD+ + H2O (R03299, EC 1.14.14.9). Catalysed by flavin reductase (NADH): hpaC.
2',3'-Cyclic AMP <=> 3'-AMP. 2',3'-Cyclic AMP + H2O <=> 3'-AMP (R03537, EC 3.1.4.16). Catalysed by 2',3'-cyclic-nucleotide 2'-phosphodiesterase / 3'-nucleotidase: cpdB (APP7_0687), APP7_1813.
3'-AMP <=> Adenosine. 3'-AMP + H2O <=> Adenosine + Orthophosphate (R01562, EC 3.1.3.6). Catalysed by 2',3'-cyclic-nucleotide 2'-phosphodiesterase / 3'-nucleotidase: cpdB, APP7_1813; 5'/3'-nucleotidase: surE.
2',3'-Cyclic UMP <=> 3'-UMP. 2',3'-Cyclic UMP + H2O <=> 3'-UMP (R03538, EC 3.1.4.16). Catalysed by 2',3'-cyclic-nucleotide 2'-phosphodiesterase / 3'-nucleotidase: cpdB, APP7_1813.
3'-UMP <=> Uridine. 3'-UMP + H2O <=> Uridine + Orthophosphate (R01877, EC 3.1.3.6). Catalysed by 2',3'-cyclic-nucleotide 2'-phosphodiesterase / 3'-nucleotidase: cpdB, APP7_1813; 5'/3'-nucleotidase: surE.
Carbamate <=> Carbamoyl phosphate. ATP + Carbamate <=> ADP + Carbamoyl phosphate (R01395, EC 2.7.2.2). Catalysed by carbamate kinase: arcC.
Hydrogen selenide <=> Selenophosphoric acid. ATP + Hydrogen selenide + H2O <=> AMP + Selenophosphoric acid + Orthophosphate (R03595, EC 2.7.9.3). Catalysed by selenide, water dikinase: selD (APP7_0332).
Selenophosphoric acid <=> L-Selenocysteinyl-tRNA(Sec). L-Seryl-tRNA(Sec) + Selenophosphoric acid <=> L-Selenocysteinyl-tRNA(Sec) + Orthophosphate (R08219, EC 2.9.1.1). Catalysed by L-seryl-tRNA(Ser) seleniumtransferase: selA (APP7_1624).
Glutaminyl-tRNA <=> L-Glutamine. ATP + L-Glutamine + tRNA(Gln) <=> AMP + Diphosphate + Glutaminyl-tRNA (R03652, EC 6.1.1.18). Catalysed by glutaminyl-tRNA synthetase: glnS (APP7_0719).
Phylloquinone <=> Phylloquinol. Phylloquinone + NADH + H+ <=> Phylloquinol + NAD+ (R03816, EC 1.6.5.2). Catalysed by NAD(P)H dehydrogenase (quinone): APP7_1501.
2',3'-Cyclic CMP <=> 3'-CMP. 2',3'-Cyclic CMP + H2O <=> 3'-CMP (R03929, EC 3.1.4.16). Catalysed by 2',3'-cyclic-nucleotide 2'-phosphodiesterase / 3'-nucleotidase: cpdB, APP7_1813.
3'-CMP <=> Cytidine. 3'-CMP + H2O <=> Cytidine + Orthophosphate (R02370, EC 3.1.3.6). Catalysed by 2',3'-cyclic-nucleotide 2'-phosphodiesterase / 3'-nucleotidase: cpdB, APP7_1813; 5'/3'-nucleotidase: surE.
3-Hydroxyisovaleryl-CoA <=> 3-Methylcrotonyl-CoA. 3-Hydroxyisovaleryl-CoA <=> 3-Methylcrotonyl-CoA + H2O (R04137, EC 4.2.1.17). Catalysed by 3-hydroxyacyl-CoA dehydrogenase / enoyl-CoA hydratase / 3-hydroxybutyryl-CoA epimerase: fadJ.
Globoside <=> alpha-D-Galactosyl-(1->4)-beta-D-galactosyl-(1->4)-beta-D-glucosyl-(1<->1)-ceramide. alpha-D-Galactosyl-(1->4)-beta-D-galactosyl-(1->4)-beta-D-glucosyl-(1<->1)-ceramide + N-Acetyl-D-galactosamine <=> Globoside + H2O (R04184, EC 3.2.1.52). Catalysed by hexosaminidase: APP7_1152.
(2S,3S)-3-Hydroxy-2-methylbutanoyl-CoA <=> 2-Methylacetoacetyl-CoA. (2S,3S)-3-Hydroxy-2-methylbutanoyl-CoA + NAD+ <=> 2-Methylacetoacetyl-CoA + NADH + H+ (R04203, EC 1.1.1.35). Catalysed by 3-hydroxyacyl-CoA dehydrogenase / enoyl-CoA hydratase / 3-hydroxybutyryl-CoA epimerase: fadJ.
(2S,3S)-3-Hydroxy-2-methylbutanoyl-CoA <=> 2-Methylbut-2-enoyl-CoA. (2S,3S)-3-Hydroxy-2-methylbutanoyl-CoA <=> 2-Methylbut-2-enoyl-CoA + H2O (R04204, EC 4.2.1.17). Catalysed by 3-hydroxyacyl-CoA dehydrogenase / enoyl-CoA hydratase / 3-hydroxybutyryl-CoA epimerase: fadJ.
N-Acetyl-D-galactosaminyl-(N-acetylneuraminyl)-D-galactosyl-D-glucosylceramide <=> GM3. N-Acetyl-D-galactosaminyl-(N-acetylneuraminyl)-D-galactosyl-D-glucosylceramide + H2O <=> GM3 + N-Acetyl-D-galactosamine (R04586, EC 3.2.1.52). Catalysed by hexosaminidase: APP7_1152.
5-Hydroxyindoleacetaldehyde <=> 5-Hydroxyindoleacetate. 5-Hydroxyindoleacetaldehyde + NAD+ + H2O <=> 5-Hydroxyindoleacetate + H+ + NADH (R04903, EC 1.2.1.3). Catalysed by aldehyde dehydrogenase (NAD+): aldA.
L-Selenocysteine <=> L-Selenocystathionine. O-Phosphorylhomoserine + L-Selenocysteine <=> L-Selenocystathionine + Orthophosphate (R04944, EC 2.5.1.48). Catalysed by cystathionine gamma-synthase: metB.
L-Selenocystathionine <=> Selenohomocysteine. L-Selenocystathionine + H2O <=> Selenohomocysteine + Ammonia + Pyruvate (R04941, EC 4.4.1.13). Catalysed by cysteine-S-conjugate beta-lyase: metC.
Selenohomocysteine <=> L-Selenomethionine. Selenohomocysteine + 5-Methyltetrahydropteroyltri-L-glutamate <=> L-Selenomethionine + Tetrahydropteroyltri-L-glutamate (R09365, EC 2.1.1.14). Catalysed by 5-methyltetrahydropteroyltriglutamate--homocysteine methyltransferase: metE.
L-Selenomethionine <=> Selenomethionyl-tRNA(Met). ATP + L-Selenomethionine + tRNA(Met) <=> AMP + Diphosphate + Selenomethionyl-tRNA(Met) (R04773, EC 6.1.1.10). Catalysed by methionyl-tRNA synthetase: metG (APP7_0357).
L-Selenocysteine <=> L-Selenocystathionine. O-Succinyl-L-homoserine + L-Selenocysteine <=> L-Selenocystathionine + Succinate (R04946, EC 2.5.1.48). Catalysed by cystathionine gamma-synthase: metB.
GA2 <=> Lactosylceramide. GA2 + H2O <=> Lactosylceramide + N-Acetyl-D-galactosamine (R03492, EC 3.2.1.52). Catalysed by hexosaminidase: APP7_1152.
2',3'-Cyclic GMP <=> Guanosine 3'-phosphate. 2',3'-Cyclic GMP + H2O <=> Guanosine 3'-phosphate (R05135, EC 3.1.4.16). Catalysed by 2',3'-cyclic-nucleotide 2'-phosphodiesterase / 3'-nucleotidase: cpdB, APP7_1813.
Guanosine 3'-phosphate <=> Guanosine. Guanosine 3'-phosphate + H2O <=> Guanosine + Orthophosphate (R02148, EC 3.1.3.6). Catalysed by 2',3'-cyclic-nucleotide 2'-phosphodiesterase / 3'-nucleotidase: cpdB, APP7_1813; 5'/3'-nucleotidase: surE.
trans-3-Chloroacrylic acid <=> trans-3-Chloroallyl aldehyde. trans-3-Chloroallyl aldehyde + H2O <=> trans-3-Chloroacrylic acid + 2 H+ (R05237, EC 1.2.1.3). Catalysed by aldehyde dehydrogenase (NAD+): aldA.
trans-3-Chloroallyl aldehyde <=> trans-3-Chloro-2-propene-1-ol. trans-3-Chloro-2-propene-1-ol + NAD+ <=> trans-3-Chloroallyl aldehyde + NADH + H+ (R05233, EC 1.1.1.1). Catalysed by S-(hydroxymethyl)glutathione dehydrogenase / alcohol dehydrogenase: adhC; acetaldehyde dehydrogenase / alcohol dehydrogenase: adhE; alcohol dehydrogenase, propanol-preferring: adhI.
cis-3-Chloroacrylic acid <=> cis-3-Chloroallyl aldehyde. cis-3-Chloroallyl aldehyde + H2O <=> cis-3-Chloroacrylic acid + 2 H+ (R05238, EC 1.2.1.3). Catalysed by aldehyde dehydrogenase (NAD+): aldA.
cis-3-Chloroallyl aldehyde <=> cis-3-Chloro-2-propene-1-ol. cis-3-Chloro-2-propene-1-ol + NAD+ <=> cis-3-Chloroallyl aldehyde + NADH + H+ (R05234, EC 1.1.1.1). Catalysed by S-(hydroxymethyl)glutathione dehydrogenase / alcohol dehydrogenase: adhC; acetaldehyde dehydrogenase / alcohol dehydrogenase: adhE; alcohol dehydrogenase, propanol-preferring: adhI.
Chloroacetic acid <=> Chloroacetaldehyde. Chloroacetaldehyde + NAD+ + H2O <=> Chloroacetic acid + NADH + H+ (R05286, EC 1.2.1.3). Catalysed by aldehyde dehydrogenase (NAD+): aldA.
FADH2 <=> FAD. FADH2 + NAD+ <=> FAD + NADH + H+ (R09748, EC 1.5.1.36). Catalysed by flavin reductase (NADH): hpaC.
Reduced riboflavin <=> Riboflavin. Reduced riboflavin + NAD+ <=> Riboflavin + NADH + H+ (R09750, EC 1.5.1.36). Catalysed by flavin reductase (NADH): hpaC.
L-Allothreonine <=> L-2-Amino-3-oxobutanoic acid. L-Allothreonine + NADP+ <=> L-2-Amino-3-oxobutanoic acid + NADPH + H+ (R10851, EC 1.1.1.381). Catalysed by 3-hydroxy acid dehydrogenase / malonic semialdehyde reductase: APP7_0545.
(S)-2-Aminobutanoate <=> 2-Oxobutanoate. (S)-2-Aminobutanoate + 2-Oxoglutarate <=> 2-Oxobutanoate + L-Glutamate (R10991, EC 2.6.1.42). Catalysed by branched-chain amino acid aminotransferase: ilvE.
(S)-2-Aminobutanoate <=> gamma-L-Glutamyl-L-2-aminobutyrate. ATP + L-Glutamate + (S)-2-Aminobutanoate <=> ADP + Orthophosphate + gamma-L-Glutamyl-L-2-aminobutyrate (R10993, EC 6.3.2.2). Catalysed by glutamate---cysteine ligase: gshA.
H. pylori KDO2-lipid IVA <=> Stearoyl-KDO2-lipid IVA. Octadecanoyl-[acyl-carrier protein] + H. pylori KDO2-lipid IVA <=> Stearoyl-KDO2-lipid IVA + Acyl-carrier protein (R12193, EC 2.3.1.-). Catalysed by Kdo2-lipid IVA lauroyltransferase/acyltransferase: lpxL.
Acyl-[acyl-carrier protein] <=> Acyl phosphate. Acyl-[acyl-carrier protein] + Orthophosphate <=> Acyl phosphate + Acyl-carrier protein (R12240, EC 2.3.1.274). Catalysed by phosphate acyltransferase: plsX (APP7_1436).
Acyl-[acyl-carrier protein] + Malonyl-[acyl-carrier protein] <=> 3-Oxoacyl-[acyl-carrier protein] + CO2 + Acyl-carrier protein (R02768, EC 2.3.1.41). Catalysed by 3-oxoacyl-[acyl-carrier-protein] synthase I: fabB.

[Other genes on the map]
atpB (APP7_1714): F-type H+-transporting ATPase subunit a [K02108]
atpF (APP7_1712): F-type H+-transporting ATPase subunit b [K02109]
atpE (APP7_1713): F-type H+-transporting ATPase subunit c [K02110]
atpA (APP7_1710): ATP synthase subunit alpha [K02111; EC 7.1.2.2, 7.2.2.1]
atpD (APP7_1708): ATP synthase subunit beta [K02112; EC 7.1.2.2, 7.2.2.1]
atpH (APP7_1711): F-type H+-transporting ATPase subunit delta [K02113]
atpC (APP7_1707): F-type H+-transporting ATPase subunit epsilon [K02114]
atpG (APP7_1709): F-type H+-transporting ATPase subunit gamma [K02115]
fucU (APP7_1747): fucose operon FucU protein [K02431; EC 5.1.3.29]
nagB (APP7_1840): Glucosamine-6-phosphate deaminase [K02564; EC 3.5.99.6]
rfaC (APP7_1537): lipopolysaccharide heptosyltransferase 1 [K02841; EC 2.4.99.23]
rfaF (APP7_1536): ADP-heptose:LPS heptosyltransferase II [K02843; EC 2.4.99.24]
APP7_1189: hypothetical protein [K02847; EC 2.4.99.26]
torC (APP7_1885): trimethylamine-N-oxide reductase (cytochrome c), cytochrome c-type subunit TorC [K03532]
torD (APP7_1883): TorA specific chaperone [K03533]
ftsI (APP7_0012): peptidoglycan synthetase FtsI [K03587; EC 3.4.16.4]
mtgA (APP7_0554): monofunctional biosynthetic peptidoglycan transglycosylase [K03814; EC 2.4.99.28]
ndh (APP7_1321): NADH dehydrogenase [K03885; EC 1.6.5.9]
pbpB (APP7_1909): Penicillin-binding protein 1B (PBP1b) [K05365; EC 2.4.99.28, 3.4.16.4]
mrcA (APP7_0198): membrane carboxypeptidase/penicillin-binding protein [K05366; EC 2.4.99.28, 3.4.16.4]
mrdA (APP7_1661): penicillin-binding protein 2 [K05515; EC 3.4.16.4]
dacA (APP7_1658): D-alanyl-D-alanine carboxypeptidase fraction A [K07258; EC 3.4.16.4]
dacB (APP7_1003): penicillin-binding protein 4 precursor [K07259; EC 3.4.16.4, 3.4.21.-]

[Modules complete in this genome]
Valine/isoleucine biosynthesis, pyruvate => valine / 2-oxobutanoate => isoleucine (M00019)
Serine biosynthesis, glycerate-3P => serine (M00020)
Cysteine biosynthesis, serine => cysteine (M00021)
Shikimate pathway, phosphoenolpyruvate + erythrose-4P => chorismate (M00022)
Tryptophan biosynthesis, chorismate => tryptophan (M00023)
Tetrahydrofolate biosynthesis, GTP => THF (M00126)
Fumarate reductase, prokaryotes (M00150)
Histidine biosynthesis, PRPP => histidine (M00026)
Ornithine biosynthesis, glutamate => ornithine (M00028)
De novo purine biosynthesis, PRPP + glutamine => IMP (M00048)
Adenine ribonucleotide biosynthesis, IMP => ADP,ATP (M00049)
Guanine ribonucleotide biosynthesis, IMP => GDP,GTP (M00050)
Pyrimidine ribonucleotide biosynthesis, UMP => UDP/UTP,CDP/CTP (M00052)
Deoxyribonucleotide biosynthesis, ADP/GDP/CDP/UDP => dATP/dGTP/dCTP/dUTP (M00053)
beta-Oxidation, acyl-CoA synthesis (M00086)
KDO2-lipid A biosynthesis, Raetz pathway, LpxL-LpxM type (M00060)
CMP-KDO biosynthesis, ribulose-5P => CMP-KDO (M00063)
ADP-LDmanHep biosynthesis, sedoheptulose-7P => ADP-LDmanHep (M00064)
C1-unit interconversion, prokaryotes (M00140)
Citrate cycle, second carbon oxidation, 2-oxoglutarate => oxaloacetate (M00011)
Glycolysis, core module involving three-carbon compounds (M00002)
Gluconeogenesis, oxaloacetate => fructose-6P (M00003)
Pentose phosphate pathway (Pentose phosphate cycle) (M00004)
PRPP biosynthesis, ribose-5P => PRPP (M00005)
Pentose phosphate pathway, oxidative phase, glucose-6P => ribulose-5P (M00006)
Menaquinone biosynthesis, chorismate (+ polyprenyl-PP) => menaquinol (M00116)
Ubiquinone biosynthesis, prokaryotes, chorismate (+ polyprenyl-PP) => ubiquinol (M00117)
Pentose phosphate pathway, non-oxidative phase, fructose-6P => ribose-5P (M00007)
Proline biosynthesis, glutamate => proline (M00015)
Lysine biosynthesis, succinyl-DAP pathway, aspartate => lysine (M00016)
Methionine biosynthesis, aspartate => homoserine => methionine (M00017)
Threonine biosynthesis, aspartate => homoserine => threonine (M00018)
Coenzyme A biosynthesis, pantothenate => CoA (M00120)
Heme biosynthesis, plants and bacteria, glutamate => heme (M00121)
Biotin biosynthesis, pimeloyl-ACP/CoA => biotin (M00123)
Ascorbate degradation, ascorbate => D-xylulose-5P (M00550)
Galactose degradation, Leloir pathway, galactose => alpha-D-glucose-1P (M00632)
UDP-Gal biosynthesis, Gal => UDP-Gal (M00554)
Isoleucine biosynthesis, threonine => 2-oxobutanoate => isoleucine (M00570)
Pimeloyl-ACP biosynthesis, BioC-BioH pathway, malonyl-ACP => pimeloyl-ACP (M00572)
F-type ATPase, prokaryotes and chloroplasts (M00157)
Phosphate acetyltransferase-acetate kinase pathway, acetyl-CoA => acetate (M00579)
Leucine biosynthesis, 2-oxoisovalerate => 2-oxoisocaproate (M00432)
Fatty acid biosynthesis, initiation (M00082)
Fatty acid biosynthesis, elongation (M00083)
CAM (Crassulacean acid metabolism), dark (M00168)
Pyruvate oxidation, pyruvate => acetyl-CoA (M00307)
Phosphatidylethanolamine (PE) biosynthesis, PA => PS => PE (M00093)
Arginine biosynthesis, ornithine => arginine (M00844)
Siroheme biosynthesis, glutamyl-tRNA => siroheme (M00846)
dTDP-L-Rha biosynthesis, Glc-1P => dTDP-L-Rha (M00793)
Glycogen biosynthesis, glucose-1P => glycogen/starch (M00854)
Lipoic acid biosynthesis, plants and bacteria, octanoyl-ACP => dihydrolipoyl-E2/H (M00881)
Molybdenum cofactor biosynthesis, GTP => molybdenum cofactor (M00880)
Pyrimidine deoxyribonucleotide biosynthesis, UDP => dTTP (M00938)
Proline degradation, proline => glutamate (M00970)
UDP-GlcNAc biosynthesis, prokaryotes, Fru-6P => UDP-GlcNAc (M00909)
Pyridoxal phosphate biosynthesis, R5P + glyceraldehyde-3P + glutamine => pyridoxal-P (M00916)
UDP-MurNAc biosynthesis, Fru-6P => UDP-MurNAc (M00995)
PreQ1 biosynthesis, GTP => 7-Aminomethyl-7-deazaguanine (M00988)
UDP-ManNAcA biosynthesis, UDP-GlcNAc => UDP-ManNAcA (M01014)
dTDP-D-Fuc4NAc biosynthesis, Glc-1P => dTDP-D-Fuc4NAc (M01025)

[Related pathways]
Glycolysis / Gluconeogenesis; Citrate cycle (TCA cycle); Pentose phosphate pathway; Pentose and glucuronate interconversions; Fructose and mannose metabolism; Galactose metabolism; Ascorbate and aldarate metabolism; Fatty acid biosynthesis; Fatty acid degradation; Ubiquinone and other terpenoid-quinone biosynthesis; Oxidative phosphorylation; Arginine biosynthesis; Purine metabolism; Pyrimidine metabolism; Alanine, aspartate and glutamate metabolism; Glycine, serine and threonine metabolism; Monobactam biosynthesis; Cysteine and methionine metabolism; Valine, leucine and isoleucine degradation; Valine, leucine and isoleucine biosynthesis; Lysine biosynthesis; Lysine degradation; Arginine and proline metabolism; Carbapenem biosynthesis; Histidine metabolism; Tyrosine metabolism; Phenylalanine metabolism; Benzoate degradation; Tryptophan metabolism; Phenylalanine, tyrosine and tryptophan biosynthesis; Novobiocin biosynthesis; beta-Alanine metabolism; Taurine and hypotaurine metabolism; Selenocompound metabolism; Cyanoamino acid metabolism; D-Amino acid metabolism; Glutathione metabolism; Starch and sucrose metabolism; Other glycan degradation; Amino sugar and nucleotide sugar metabolism; Streptomycin biosynthesis; Polyketide sugar unit biosynthesis; Acarbose and validamycin biosynthesis; Lipopolysaccharide biosynthesis; O-Antigen nucleotide sugar biosynthesis; O-Antigen repeat unit biosynthesis; Exopolysaccharide biosynthesis; Peptidoglycan biosynthesis; Teichoic acid biosynthesis; Glycerolipid metabolism; Inositol phosphate metabolism; Glycerophospholipid metabolism; alpha-Linolenic acid metabolism; Sphingolipid metabolism; Pyruvate metabolism; Chloroalkane and chloroalkene degradation; Naphthalene degradation; Aminobenzoate degradation; Glyoxylate and dicarboxylate metabolism; Propanoate metabolism; Butanoate metabolism; C5-Branched dibasic acid metabolism; One carbon pool by folate; Methane metabolism; Carbon fixation by Calvin cycle; Other carbon fixation pathways; Thiamine metabolism; Riboflavin metabolism; Vitamin B6 metabolism; Nicotinate and nicotinamide metabolism; Pantothenate and CoA biosynthesis; Biotin metabolism; Lipoic acid metabolism; Folate biosynthesis; Porphyrin metabolism; Terpenoid backbone biosynthesis; Pinene, camphor and geraniol degradation; Nitrogen metabolism; Sulfur metabolism; Caprolactam degradation; Biosynthesis of various plant secondary metabolites
